Vibrio_cholerae_O1_biovar_eltor_str._N16961_SEED_model (yw595/SEED): Methylcitrate cycle
Organism: Vibrio cholerae O1 biovar El Tor str. N16961
6 reactions and 5 genes.

1. (2S,3R)-3-Hydroxybutane-1,2,3-tricarboxylate hydro-lyase (rxn03061), EC 4.2.1.99
   Methylisocitrate <=> H2O + cis-2-Methylaconitate  (cytosol)
   Genes: peg.595

2. 2-Hydroxybutane-1,2,3-tricarboxylate hydro-lyase (rxn03060), EC 4.2.1.79
   2-Methylcitrate <=> H2O + cis-2-Methylaconitate  (cytosol)
   Genes: peg.1323

3. Propanoate:CoA ligase (AMP-forming) (rxn00986), EC 6.2.1.1
   PPi + Propionyladenylate => ATP + H+ + Propionate  (cytosol)
   Genes: peg.4199

4. (2S,3R)-3-Hydroxybutane-1,2,3-tricarboxylate pyruvate-lyase (rxn00289), EC 4.1.3.30
   Methylisocitrate <=> Pyruvate + Succinate  (cytosol)
   Genes: peg.4351

5. Propinol adenylate:CoA ligase (AMP-forming) (rxn00675), EC 6.2.1.1
   CoA + Propionyladenylate => AMP + Propionyl-CoA  (cytosol)
   Genes: peg.4199

6. 2-Methylcitrate oxaloacetate-lyase (rxn00679), EC 4.1.3.31
   H2O + Oxaloacetate + Propionyl-CoA => CoA + H+ + 2-Methylcitrate  (cytosol)
   Genes: peg.1322

Genes: peg.595, peg.4199, peg.4351, peg.1323, peg.1322